One subsystem of KBase model GCF_000024845.1, a genome-scale metabolic model of Rhodothermus marinus DSM 4252: 16 reactions and 15 genes.
The model file names no subsystems; reactions are grouped by the subsystem or pathway that their identifiers have in BiGG, VMH, KEGG or MetaCyc, so a group may be only a fragment of its pathway.

- methylthioribose-1-phosphate <-> methylthioribulose-1-phosphate in the cytosol. 5-Methylthio-5-deoxy-D-ribose-1-phosphate ketol-isomerase (EC 5.3.1.23), encoded by RMAR_RS07435.
- H2O + O-Succinyl-L-homoserine -> NH3 + Succinate + H+ + 2-Oxobutyrate in the cytosol. O-Succinyl-L-homoserine succinate-lyase (deaminating; 2-oxobutanoate-forming) (EC 2.5.1.48, 4.3.1.-), encoded by RMAR_RS05855.
- Acetyl-CoA + L-Homoserine -> CoA + O-Acetyl-L-homoserine in the cytosol. Acetyl-CoA:L-homoserine O-acetyltransferase (EC 2.3.1.31), encoded by RMAR_RS04610.
- H2S2O3 + O-Acetyl-L-homoserine + trdrd -> Acetate + H+ + Sulfite + Homocysteine + trdox in the cytosol. O-acetyl-L-homoserine acetate-lyase (L-homocysteine forming), encoded by RMAR_RS11675 and RMAR_RS04605.
- L-Cysteine + O-Acetyl-L-homoserine <-> Acetate + H+ + Cystathionine in the cytosol. O-Acetyl-L-homoserine succinate-lyase (adding cysteine) (EC 2.5.1.48), encoded by RMAR_RS05855.
- Homocysteine + 5-Methyltetrahydropteroyltri-L-glutamate <-> L-Methionine + Tetrahydropteroyltri-L-glutamate in the cytosol. 5-Methyltetrahydropteroyltri-L-glutamate:L-homocysteine S-methyltransferase (EC 2.1.1.14), encoded by RMAR_RS02140.
- H2O + ATP + L-Methionine -> Phosphate + PPi + S-Adenosyl-L-methionine + H+ in the cytosol. ATP:L-methionine S-adenosyltransferase (EC 2.5.1.6), encoded by RMAR_RS13455.
- S-Adenosyl-L-methionine + H+ -> CO2 + S-Adenosylmethioninamine in the cytosol. S-adenosyl-L-methionine carboxy-lyase [(5-deoxy-5-adenosyl)(3-aminopropyl)methylsulfonium-forming] (EC 4.1.1.50), encoded by RMAR_RS11750.
- Putrescine + S-Adenosylmethioninamine -> H+ + 5-Methylthioadenosine + Spermidine in the cytosol. S-Adenosylmethioninamine:putrescine 3-aminopropyltransferase (EC 2.5.1.16), encoded by RMAR_RS10815 and RMAR_RS11745.
- H2O + L-Methionine + trdox <-> L-Methionine S-oxide + trdrd in the cytosol. L-methionine:oxidized-thioredoxin S-oxidoreductase (EC 1.8.4.13, 1.8.4.14), encoded by RMAR_RS13695.
- Homocysteine + 5-Methyltetrahydrofolate <-> L-Methionine + Tetrahydrofolate in the cytosol. 5-Methyltetrahydrofolate:L-homocysteine S-methyltransferase (EC 2.1.1.13), encoded by RMAR_RS12150.
- H2O + S-Adenosyl-homocysteine <-> Homocysteine + Adenosine in the cytosol. S-Adenosyl-L-homocysteine hydrolase (EC 3.3.1.1), encoded by RMAR_RS13445.
- H2S + O-Acetyl-L-homoserine -> Acetate + Homocysteine in the cytosol. O-acetyl-L-homoserine:hydrogen sulfide S-(3-amino-3-carboxypropyl)transferase (EC 2.5.1.49, 4.2.99.10), encoded by RMAR_RS11675 and RMAR_RS04605.
- H2S + O-Acetyl-L-serine -> Acetate + L-Cysteine in the cytosol. O3-acetyl-L-serine:hydrogen-sulfide 2-amino-2-carboxyethyltransferase (EC 2.5.1.47, 2.5.1.65), encoded by RMAR_RS08340.
- H2O + L-Cysteine <-> NH3 + Pyruvate + H+ + H2S in the cytosol. L-Cysteine hydrogen-sulfide-lyase (deaminating; pyruvate-forming) (EC 4.1.99.1, 4.4.1.1, 4.4.1.28), encoded by RMAR_RS08295.
- H2S + O-Succinyl-L-homoserine -> Succinate + Homocysteine in the cytosol. O4-succinyl-L-homoserine:hydrogen sulfide S-(3-amino-3-carboxypropyl)transferase (EC 2.5.1.-, 2.5.1.48), encoded by RMAR_RS11675 and RMAR_RS04605.

Subsystem: Cysteine and methionine metabolism